Organism: Homo sapiens
Category: Metabolite Pathway / Metabolic

Description:
A triglyceride (TG, triacylglycerol, TAG, or triacylglyceride) is an ester derived from glycerol and three fatty acids. Triglycerides are the main constituents of body fat in humans and other animals, as well as vegetable fat. They are also present in the blood to enable the bidirectional transference of adipose fat and blood glucose from the liver, and are a major component of human skin oils. (Wikipedia) De novo biosynthesis of triglycerides is also known as the phosphatidic acid pathway, and it is mainly associated with the liver and adipose tissue. All membrane-localized enzymes are coloured dark green in the image. First, dihydroxyacetone phosphate (or glycerone phosphate) from glycolysis is used by the cytosolic enzyme glycerol-3-phosphate dehydrogenase [NAD(+)] to synthesize sn-glycerol 3-phosphate. Second, the mitochondrial outer membrane enzyme glycerol-3-phosphate acyltransferase esterifies an acyl-group to the sn-1 position of sn-glycerol 3-phosphate to form 1-acyl-sn-glycerol 3-phosphate (lysophosphatidic acid or LPA). The next three steps are localized to the endoplasmic reticulum membrane. The enzyme 1-acyl-sn-glycerol-3-phosphate acyltransferase converts LPA into phosphatidic acid (1,2-diacyl-sn-glycerol 3-phosphate) by esterifying an acyl-group to the sn-2 position of the glycerol backbone. Next, magnesium-dependent phosphatidate phosphatase catalyzes the conversion of phosphatidic acid into diacylglycerol. Last, the enzyme diacylglycerol O-acyltransferase synthesizes triacylglycerol from diacylglycerol and a fatty acyl-CoA.

Proteins:
Glycerol-3-phosphate acyltransferase 1, mitochondrial (GPAM, Q9HCL2); Glycerol-3-phosphate dehydrogenase [NAD(+)], cytoplasmic (GPD1, P21695); 1-acyl-sn-glycerol-3-phosphate acyltransferase alpha (AGPAT1, Q99943); Diacylglycerol O-acyltransferase 1 (DGAT1, O75907); Phosphatidate phosphatase LPIN1 (LPIN1, Q14693)

Metabolites:
Coenzyme A; DG(20:0/18:4(6Z,9Z,12Z,15Z)/0:0); Dihydroxyacetone phosphate; Eicosanoyl-CoA; Erucoyl-CoA; Glycerol 3-phosphate; Hydrogen Ion; LPA(20:0/0:0); NAD; NADH; PA(20:0/18:4(6Z,9Z,12Z,15Z)); Phosphate; Stearidonoyl-CoA; TG(20:0/18:4(6Z,9Z,12Z,15Z)/22:1(13Z)); Water

Reactions and transport:
1. NADH + Dihydroxyacetone phosphate + Hydrogen Ion => NAD + Glycerol 3-phosphate; catalyst: Glycerol-3-phosphate dehydrogenase [NAD(+)], cytoplasmic (GPD1)
2. Eicosanoyl-CoA + Glycerol 3-phosphate => Coenzyme A + LPA(20:0/0:0); catalyst: Glycerol-3-phosphate acyltransferase 1, mitochondrial (GPAM)
3. LPA(20:0/0:0) + Stearidonoyl-CoA => Coenzyme A + PA(20:0/18:4(6Z,9Z,12Z,15Z)); catalyst: 1-acyl-sn-glycerol-3-phosphate acyltransferase alpha (AGPAT1)
4. Water + PA(20:0/18:4(6Z,9Z,12Z,15Z)) => DG(20:0/18:4(6Z,9Z,12Z,15Z)/0:0) + Phosphate; catalyst: Phosphatidate phosphatase LPIN1 (LPIN1)
5. DG(20:0/18:4(6Z,9Z,12Z,15Z)/0:0) + Erucoyl-CoA => Coenzyme A + TG(20:0/18:4(6Z,9Z,12Z,15Z)/22:1(13Z)); catalyst: Diacylglycerol O-acyltransferase 1 (DGAT1)

Linked pathways:
Glycolysis via Dihydroxyacetone phosphate

References:
PMID 18238778, PMID 21873652, PMID 16214399, PMID 8944226, PMID 24549054, PMID 7772607, PMID 14702039, PMID 17974005

Pathway: De Novo Triacylglycerol Biosynthesis TG(20:0/18:4(6Z,9Z,12Z,15Z)/22:1(13Z)) (SMP0019372, PW020247)